Nitrogen cycle - Ruminococcus torques
KEGG pathway rto01310
Organism: Ruminococcus torques (Prokaryotes > Bacteria > Clostridia > Mediterraneibacter)
Genes are placed on KEGG's reference pathway by orthology. The organism may not use every step.
Class: Pathway map

This map is essentially the same as map00910 Nitrogen metabolism, but an emphasis here is how chemical compounds are transformed as a biogeochemical cycle and how different microorganisms are involved in specific transformation processes represented by KEGG module M numbers. They include: nitrogen fixation of converting atmospheric nitrogen to ammonia by diazotrophs, such as Rhizobium and Klebsiella, nitrification or oxidation of ammonia to nitrite and nitrate by denitrifying bacteria, such as Nitrosospira, denitrification or reduction of nitrate ultimately to molecular nitrogen by denitrifying bacteria, such as Pseudomonas, dissimilatory nitrate reduction from nitrate to ammonia by many bacteria including Enterobacteria, and annamox or anaerobic ammonium oxidation for conversion of nitrite and ammonium ion directly to molecular nitrogen by certain Planctomycetota. In the nitrogen cycle, eukaryotes are involved only in the energy-consuming assimilatory nitrate reduction. More details of organism groups responsible for each transformation step can be viewed from Taxonomy mapping.

## Reactions
* Nitrogen => Ammonia. 16 ATP + Nitrogen + 8 Reduced ferredoxin + 8 H+ + 16 H2O <=> 16 Orthophosphate + 16 ADP + 8 Oxidized ferredoxin + 2 Ammonia + Hydrogen (R05185, EC 1.18.6.1). Catalysed by nitrogenase iron protein NifH: RTO_03610, RTO_03680.
